A KEGG organism pathway
Organism: Hoskinsella hominis (Prokaryotes > Bacteria > other Bacillota > Hoskinsella)
Genes are placed on KEGG's reference pathway by orthology. The organism may not use every step.

## Reaction sequence 1 (genes listed for only part of it)
1. IMP => Xanthosine 5'-phosphate. IMP + NAD+ + H2O <=> Xanthosine 5'-phosphate + NADH + H+ (R01130, EC 1.1.1.205). Catalysed by IMP dehydrogenase: H9Q80_01195.
2. Xanthosine 5'-phosphate => GMP. ATP + Xanthosine 5'-phosphate + Ammonia <=> AMP + Diphosphate + GMP (R01230, EC 6.3.5.2). Catalysed by GMP synthase (glutamine-hydrolysing): guaA (H9Q80_11800), guaA (H9Q80_18900). Alternatively: ATP + Xanthosine 5'-phosphate + L-Glutamine + H2O <=> AMP + Diphosphate + GMP + L-Glutamate (R01231, EC 6.3.5.2). Catalysed by GMP synthase (glutamine-hydrolysing): guaA.
3. GMP <=> GDP. ATP + GMP <=> ADP + GDP (R00332, EC 2.7.4.8). Catalysed by guanylate kinase: gmk (H9Q80_14875).
4. GDP <=> GTP. Reaction R00330. No gene is listed for this step.

## Reaction sequence 2 (genes listed for only part of it)
1. ADP => dADP. dADP + Thioredoxin disulfide + H2O <=> Thioredoxin + ADP (R02017, EC 1.17.4.1). Catalysed by ribonucleoside-diphosphate reductase alpha chain: H9Q80_11950; ribonucleoside-diphosphate reductase beta chain: H9Q80_11955.
2. dADP <=> dATP. Reaction R01137. No gene is listed for this step.
3. New starting compound: GDP => dGDP. dGDP + Thioredoxin disulfide + H2O <=> GDP + Thioredoxin (R02019, EC 1.17.4.1). Catalysed by ribonucleoside-diphosphate reductase alpha chain: H9Q80_11950; ribonucleoside-diphosphate reductase beta chain: H9Q80_11955.
4. dGDP <=> dGTP. Reaction R01857. No gene is listed for this step.
5. New starting compound: CDP => dCDP. dCDP + Thioredoxin disulfide + H2O <=> Thioredoxin + CDP (R02024, EC 1.17.4.1). Catalysed by ribonucleoside-diphosphate reductase alpha chain: H9Q80_11950; ribonucleoside-diphosphate reductase beta chain: H9Q80_11955.
6. dCDP <=> dCTP. Reaction R02326. No gene is listed for this step.
7. New starting compound: UDP <=> dUDP. dUDP + Thioredoxin disulfide + H2O <=> Thioredoxin + UDP (R02018, EC 1.17.4.1). Catalysed by ribonucleoside-diphosphate reductase alpha chain: H9Q80_11950; ribonucleoside-diphosphate reductase beta chain: H9Q80_11955.
8. dUDP <=> dUTP. Reaction R02331. No gene is listed for this step.

## Reaction sequence 3 (genes listed for only part of it)
1. IMP => N6-(1,2-Dicarboxyethyl)-AMP. GTP + IMP + L-Aspartate <=> GDP + Orthophosphate + N6-(1,2-Dicarboxyethyl)-AMP (R01135, EC 6.3.4.4). Catalysed by adenylosuccinate synthase: H9Q80_17445.
2. N6-(1,2-Dicarboxyethyl)-AMP => AMP. N6-(1,2-Dicarboxyethyl)-AMP <=> Fumarate + AMP (R01083, EC 4.3.2.2). Catalysed by adenylosuccinate lyase: H9Q80_17430.
3. AMP <=> ADP. ATP + AMP <=> 2 ADP (R00127, EC 2.7.4.3). Catalysed by adenylate kinase: H9Q80_03695, H9Q80_08740.
4. ADP <=> ATP. Reaction R00331. No gene is listed for this step.

## Reaction sequence 4 (genes listed for only part of it)
1. UMP <=> UDP. ATP + UMP <=> ADP + UDP (R00158, EC 2.7.4.22). Catalysed by uridylate kinase: H9Q80_15945.
2. UDP <=> UTP. Reaction R00156. No gene is listed for this step.
3. UTP => CTP. ATP + UTP + Ammonia <=> ADP + Orthophosphate + CTP (R00571, EC 6.3.4.2). Catalysed by CTP synthase: H9Q80_17435. Alternatively: ATP + UTP + L-Glutamine + H2O <=> ADP + Orthophosphate + CTP + L-Glutamate (R00573, EC 6.3.4.2). Catalysed by CTP synthase: H9Q80_17435.
4. CTP <=> CDP. Reaction R00570. No gene is listed for this step.

## Reaction sequence 5 (genes listed for only part of it)
1. UDP <=> dUDP. Reaction R02018 (H9Q80_11950, H9Q80_11955), as in step 7 of reaction sequence 2.
2. dUDP <=> dUTP. Reaction R02331. No gene is listed for this step.
3. dUTP => dUMP. dUTP + H2O <=> dUMP + Diphosphate (R02100, EC 3.6.1.23). Catalysed by dUTP diphosphatase: H9Q80_15515.
4. dUMP => dTMP. Reaction R02101 or R06613. No gene is listed for this step.
5. dTMP => dTDP. ATP + dTMP <=> ADP + dTDP (R02094, EC 2.7.4.9). Catalysed by dTMP kinase: H9Q80_05735.
6. dTDP <=> dTTP. Reaction R02093. No gene is listed for this step.

## Reaction sequence 6 (genes listed for only part of it)
1. GMP => Guanosine. GMP + H2O <=> Guanosine + Orthophosphate (R01227, EC 3.1.3.5). Catalysed by 5'-nucleotidase: H9Q80_17525.
2. Guanosine <=> Guanine. Guanosine + Orthophosphate <=> Guanine + alpha-D-Ribose 1-phosphate (R02147, EC 2.4.2.1). Catalysed by purine-nucleoside phosphorylase: deoD (H9Q80_11930).
3. Guanine => Xanthine. Reaction R01676. No gene is listed for this step.
4. Xanthine => Urate. Reaction R02103 or R02107. No gene is listed for this step.

## Further reactions
- IMP => Inosine. IMP + H2O <=> Inosine + Orthophosphate (R01126, EC 3.1.3.5). Catalysed by 5'-nucleotidase: H9Q80_17525.
- AMP => Adenosine. AMP + H2O <=> Adenosine + Orthophosphate (R00183, EC 3.1.3.5). Catalysed by 5'-nucleotidase: H9Q80_17525.
- Inosine <=> Hypoxanthine. Inosine + Orthophosphate <=> Hypoxanthine + alpha-D-Ribose 1-phosphate (R01863, EC 2.4.2.1). Catalysed by purine-nucleoside phosphorylase: deoD.
- Adenine <=> AMP. AMP + Diphosphate <=> Adenine + 5-Phospho-alpha-D-ribose 1-diphosphate (R00190, EC 2.4.2.7). Catalysed by adenine phosphoribosyltransferase: H9Q80_16690.
- Hypoxanthine => IMP. IMP + Diphosphate <=> Hypoxanthine + 5-Phospho-alpha-D-ribose 1-diphosphate (R01132, EC 2.4.2.8). Catalysed by hypoxanthine phosphoribosyltransferase: hpt (H9Q80_02000).
- dGTP => Deoxyguanosine. dGTP + H2O <=> Deoxyguanosine + Triphosphate (R01856, EC 3.1.5.1). Catalysed by dGTPase: H9Q80_11885.
- dGMP => Deoxyguanosine. dGMP + H2O <=> Deoxyguanosine + Orthophosphate (R01968, EC 3.1.3.5). Catalysed by 5'-nucleotidase: H9Q80_17525.
- Deoxyguanosine <=> Guanine. Deoxyguanosine + Orthophosphate <=> Guanine + 2-Deoxy-D-ribose 1-phosphate (R01969, EC 2.4.2.1). Catalysed by purine-nucleoside phosphorylase: deoD.
- Guanine => GMP. GMP + Diphosphate <=> Guanine + 5-Phospho-alpha-D-ribose 1-diphosphate (R01229, EC 2.4.2.22, 2.4.2.8). Catalysed by hypoxanthine phosphoribosyltransferase: hpt; xanthine phosphoribosyltransferase: H9Q80_17855.
- dGMP <=> dGDP. ATP + dGMP <=> ADP + dGDP (R02090, EC 2.7.4.8). Catalysed by guanylate kinase: gmk.
- Uracil => UMP. UMP + Diphosphate <=> Uracil + 5-Phospho-alpha-D-ribose 1-diphosphate (R00966, EC 2.4.2.9). Catalysed by uracil phosphoribosyltransferase: upp (H9Q80_02500).
- UMP => Uridine. UMP + H2O <=> Uridine + Orthophosphate (R00963, EC 3.1.3.5). Catalysed by 5'-nucleotidase: H9Q80_17525.
- Uridine => UMP. ATP + Uridine <=> ADP + UMP (R00964, EC 2.7.1.48). Catalysed by uridine kinase: H9Q80_12155, udk (H9Q80_16465).
- Uridine => UMP. GTP + Uridine <=> GDP + UMP (R00968, EC 2.7.1.48). Catalysed by uridine kinase: H9Q80_12155, udk.
- Uridine <=> Uracil. Uridine + Orthophosphate <=> Uracil + alpha-D-Ribose 1-phosphate (R01876, EC 2.4.2.2). Catalysed by pyrimidine-nucleoside phosphorylase: H9Q80_17715.
- CMP => Cytidine. CMP + H2O <=> Cytidine + Orthophosphate (R00511, EC 3.1.3.5). Catalysed by 5'-nucleotidase: H9Q80_17525.
- Cytidine => CMP. ATP + Cytidine <=> ADP + CMP (R00513, EC 2.7.1.48). Catalysed by uridine kinase: H9Q80_12155, udk.
- CMP <=> CDP. ATP + CMP <=> ADP + CDP (R00512, EC 2.7.4.25). Catalysed by CMP/dCMP kinase: H9Q80_17370.
- Cytidine => CMP. GTP + Cytidine <=> GDP + CMP (R00517, EC 2.7.1.48). Catalysed by uridine kinase: H9Q80_12155, udk.
- Cytidine => Uridine. Cytidine + H2O <=> Uridine + Ammonia (R01878, EC 3.5.4.5). Catalysed by cytidine deaminase: cdd (H9Q80_17245).
- Cytidine <=> Cytosine. Cytidine + Orthophosphate <=> Cytosine + alpha-D-Ribose 1-phosphate (R02296, EC 2.4.2.2). Catalysed by pyrimidine-nucleoside phosphorylase: H9Q80_17715.
- dCMP => dUMP. dCMP + H2O <=> dUMP + Ammonia (R01663, EC 3.5.4.12). Catalysed by dCMP deaminase: H9Q80_15580.
- dUMP => dUDP. ATP + dUMP <=> ADP + dUDP (R02098, EC 2.7.4.9). Catalysed by dTMP kinase: H9Q80_05735.
- dUMP => Deoxyuridine. dUMP + H2O <=> Deoxyuridine + Orthophosphate (R02102, EC 3.1.3.5). Catalysed by 5'-nucleotidase: H9Q80_17525.
- Deoxyuridine => dUMP. ATP + Deoxyuridine <=> ADP + dUMP (R02099, EC 2.7.1.21). Catalysed by thymidine kinase: H9Q80_01790.
- dCMP => Deoxycytidine. dCMP + H2O <=> Deoxycytidine + Orthophosphate (R01664, EC 3.1.3.5). Catalysed by 5'-nucleotidase: H9Q80_17525.
- dCMP <=> dCDP. ATP + dCMP <=> ADP + dCDP (R01665, EC 2.7.4.25). Catalysed by CMP/dCMP kinase: H9Q80_17370.
- Deoxycytidine => Deoxyuridine. Deoxycytidine + H2O <=> Deoxyuridine + Ammonia (R02485, EC 3.5.4.5). Catalysed by cytidine deaminase: cdd.
- dCTP => dUTP. dCTP + H2O <=> dUTP + Ammonia (R02325, EC 3.5.4.13). Catalysed by dCTP deaminase: dcd (H9Q80_17930).
- dTMP => Thymidine. dTMP + H2O <=> Thymidine + Orthophosphate (R01569, EC 3.1.3.5). Catalysed by 5'-nucleotidase: H9Q80_17525.
- Thymidine => dTMP. ATP + Thymidine <=> ADP + dTMP (R01567, EC 2.7.1.21). Catalysed by thymidine kinase: H9Q80_01790.
- Thymidine <=> Thymine. Thymidine + Orthophosphate <=> Thymine + 2-Deoxy-D-ribose 1-phosphate (R01570, EC 2.4.2.2). Catalysed by pyrimidine-nucleoside phosphorylase: H9Q80_17715.
- dTTP => dTMP. dTTP + H2O <=> dTMP + Diphosphate (R11323, EC 3.6.1.-). Catalysed by nucleoside triphosphate pyrophosphatase: maf (H9Q80_10630).
- Adenosine <=> Adenine. Adenosine + Orthophosphate <=> Adenine + alpha-D-Ribose 1-phosphate (R01561, EC 2.4.2.1). Catalysed by purine-nucleoside phosphorylase: deoD.
- Xanthine => Xanthosine 5'-phosphate. Xanthosine 5'-phosphate + Diphosphate <=> Xanthine + 5-Phospho-alpha-D-ribose 1-diphosphate (R02142, EC 2.4.2.22, 2.4.2.8). Catalysed by hypoxanthine phosphoribosyltransferase: hpt; xanthine phosphoribosyltransferase: H9Q80_17855.
- Xanthosine 5'-phosphate => Xanthosine. Xanthosine 5'-phosphate + H2O <=> Xanthosine + Orthophosphate (R02719, EC 3.1.3.5). Catalysed by 5'-nucleotidase: H9Q80_17525.
- Xanthosine <=> Xanthine. Xanthosine + Orthophosphate <=> Xanthine + alpha-D-Ribose 1-phosphate (R02297, EC 2.4.2.1). Catalysed by purine-nucleoside phosphorylase: deoD.
- ATP => dATP. ATP + Formate <=> dATP + CO2 + H2O (R11634, EC 1.1.98.6). Catalysed by ribonucleoside-triphosphate reductase (formate): H9Q80_05670, H9Q80_12285.
- GTP => dGTP. GTP + Formate <=> dGTP + CO2 + H2O (R11633, EC 1.1.98.6). Catalysed by ribonucleoside-triphosphate reductase (formate): H9Q80_05670, H9Q80_12285.
- UTP => UMP. UTP + H2O <=> UMP + Diphosphate (R00662, EC 3.6.1.-). Catalysed by nucleoside triphosphate pyrophosphatase: maf.
- UTP => dUTP. UTP + Formate <=> dUTP + CO2 + H2O (R11635, EC 1.1.98.6). Catalysed by ribonucleoside-triphosphate reductase (formate): H9Q80_05670, H9Q80_12285.
- CTP => CMP. CTP + H2O <=> CMP + Diphosphate (R00515, EC 3.6.1.-). Catalysed by nucleoside triphosphate pyrophosphatase: maf.
- CTP => dCTP. CTP + Formate <=> dCTP + CO2 + H2O (R11636, EC 1.1.98.6). Catalysed by ribonucleoside-triphosphate reductase (formate): H9Q80_05670, H9Q80_12285.
- XTP => Xanthosine 5'-phosphate. XTP + H2O <=> Xanthosine 5'-phosphate + Diphosphate (R02720, EC 3.6.1.66). Catalysed by XTP/dITP diphosphohydrolase: rdgB (H9Q80_15220).
- dITP => 2'-Deoxyinosine 5'-phosphate. dITP + H2O <=> 2'-Deoxyinosine 5'-phosphate + Diphosphate (R03531, EC 3.6.1.66). Catalysed by XTP/dITP diphosphohydrolase: rdgB.
- 2'-Deoxyinosine 5'-phosphate => Deoxyinosine. 2'-Deoxyinosine 5'-phosphate + H2O <=> Deoxyinosine + Orthophosphate (R12958, EC 3.1.3.5). Catalysed by 5'-nucleotidase: H9Q80_17525.
- Deoxyinosine <=> Hypoxanthine. Deoxyinosine + Orthophosphate <=> Hypoxanthine + 2-Deoxy-D-ribose 1-phosphate (R02748, EC 2.4.2.1). Catalysed by purine-nucleoside phosphorylase: deoD.
- dAMP <=> dADP. ATP + dAMP <=> ADP + dADP (R01547, EC 2.7.4.3). Catalysed by adenylate kinase: H9Q80_03695, H9Q80_08740.
- dAMP => Deoxyadenosine. dAMP + H2O <=> Deoxyadenosine + Orthophosphate (R02088, EC 3.1.3.5). Catalysed by 5'-nucleotidase: H9Q80_17525.
- Deoxyadenosine <=> Adenine. Deoxyadenosine + Orthophosphate <=> Adenine + 2-Deoxy-D-ribose 1-phosphate (R02557, EC 2.4.2.1). Catalysed by purine-nucleoside phosphorylase: deoD.

The pathway described above: Nucleotide metabolism - Hoskinsella hominis
KEGG pathway ehn01232
Class: Pathway map
